Murein Biosynthesis in an organism or community that the file does not name
Subsystem of SRR9275425.asm1 (Gibbons-Lab/2021_microbiome_course_data), a genome-scale metabolic model of an organism or community that the file does not name. It holds 5 reactions and 4 genes.
The model file names no subsystems; reactions are grouped by the subsystem or pathway that their identifiers have in BiGG, VMH, KEGG or MetaCyc, so a group may be only a fragment of its pathway.

1. Murein D,D-carboxypeptidase (murein5p3p) (periplasm), EC 3.4.16.4
   H2O + Two linked disacharide pentapeptide and tripeptide murein units (uncrosslinked, middle of chain) => D-Alanine + Two linked disacharide tetrapeptide and tripeptide murein units (uncrosslinked, middle of chain)  (periplasm)

2. Murein polymerizing transglycosylase
   2 Undecaprenyl-diphospho-N-acetylmuramoyl-(N-acetylglucosamine)-L-ala-D-glu-meso-2,6-diaminopimeloyl-D-ala-D-ala [cytosol] => 2 H+ [cytosol] + Two linked disacharide pentapeptide murein units (uncrosslinked, middle of chain) [periplasm] + 2 Undecaprenyl diphosphate [cytosol]
   Genes: k141_21_27 or k141_21_32 or k141_60_48 or (k141_21_32 and k141_60_48)

3. Murein crosslinking transpeptidase 1A:(A2pm->D-ala) (periplasm)
   Two linked disacharide pentapeptide murein units (uncrosslinked, middle of chain) => D-Alanine + Two disacharide linked murein units, pentapeptide crosslinked tetrapeptide (A2pm->D-ala) (middle of chain)  (periplasm)
   Genes: k141_21_27 or k141_26_10 or k141_60_48 or (k141_21_27 and k141_26_10)

4. Murein L,D-carboxypeptidase (murein5px4p) (periplasm), EC 3.4.17.13
   H2O + Two disacharide linked murein units, pentapeptide crosslinked tetrapeptide (A2pm->D-ala) (middle of chain) => D-Alanyl-D-alanine + Two disacharide linked murein units, tripeptide crosslinked tetrapeptide (A2pm->D-ala) (middle of chain)  (periplasm)

5. Murein crosslinking transpeptidase 1B:(A2pm->A2pm) (periplasm)
   Two linked disacharide pentapeptide murein units (uncrosslinked, middle of chain) => D-Alanyl-D-alanine + Two disacharide linked murein units, pentapeptide corsslinked tripeptide (A2pm->A2pm) (middle of chain)  (periplasm)
   Genes: k141_60_48